Galactose metabolism in Lactiplantibacillus plantarum
Subsystem of Lactobacillus plantarum strain L. plantarum A6 (Tjmoutinho/Lactobacillus), a genome-scale metabolic model of Lactiplantibacillus plantarum. It holds 15 reactions and 21 genes.
The model file names no subsystems; reactions are grouped by the subsystem or pathway that their identifiers have in BiGG, VMH, KEGG or MetaCyc, so a group may be only a fragment of its pathway.

reaction | equation | compartment | EC | gene rule | PMID
UDPglucose 4-epimerase | UDP-glucose <-> UDP-galactose | cytosol | 5.1.3.2 | 1590_._625_._peg_._1137 or 1590_._625_._peg_._1918 or 1590_._625_._peg_._3027 or 1590_._625_._peg_._3392 or 1590_._625_._peg_._706 | -
UDP-D-galactopyranose furanomutase | UDP-galactose <-> UDP-D-galacto-1,4-furanose | cytosol | 5.4.99.9 | 1590_._625_._peg_._101 or 1590_._625_._peg_._1128 | -
UTP:alpha-D-galactose-1-phosphate uridylyltransferase | UTP + D-Galactose 1-phosphate <-> PPi + UDP-galactose | cytosol | 2.7.7.10 | 1590_._625_._peg_._1654 or 1590_._625_._peg_._3026 | -
D-Galactose 6-phosphate ketol-isomerase | 6-Phospho-D-galactose <-> D-Tagatose 6-phosphate | cytosol | 5.3.1.26 | 1590_._625_._peg_._3074 | -
UTP:D-Tagatose 6-phosphate 1-phosphotransferase | UTP + D-Tagatose 6-phosphate <-> UDP + H+ + D-Tagatose 1,6-biphosphate | cytosol | 2.7.1.11 | 1590_._625_._peg_._1229 or 1590_._625_._peg_._983 | -
CTP:D-Tagatose 6-phosphate 1-phosphotransferase | CTP + D-Tagatose 6-phosphate <-> H+ + CDP + D-Tagatose 1,6-biphosphate | cytosol | 2.7.1.11 | 1590_._625_._peg_._1229 or 1590_._625_._peg_._983 | -
ATP:D-tagatose-6-phosphate 1-phosphotransferase | ATP + D-Tagatose 6-phosphate <-> ADP + H+ + D-Tagatose 1,6-biphosphate | cytosol | 2.7.1.11, 2.7.1.144, 2.7.1.56 | 1590_._625_._peg_._1907 or 1590_._625_._peg_._1733 or (1590_._625_._peg_._1229 or 1590_._625_._peg_._983) or 1590_._625_._peg_._3028 | -
ITP:D-Tagatose 6-phosphate 1-phosphotransferase | ITP + D-Tagatose 6-phosphate <-> H+ + IDP + D-Tagatose 1,6-biphosphate | cytosol | 2.7.1.11 | 1590_._625_._peg_._1229 or 1590_._625_._peg_._983 | -
a-galactosidase (stachyose) | H2O + Stachyose -> Galactose + Melitose | cytosol | 3.2.1.22 | 1590_._625_._peg_._3031 or 1590_._625_._peg_._3210 | -
melibiose galactohydrolase | H2O + Melibiose <-> D-Glucose + Galactose | cytosol | 3.2.1.22 | 1590_._625_._peg_._3031 or 1590_._625_._peg_._3210 | -
ATP:D-galactose 1-phosphotransferase | ATP + Galactose <-> ADP + H+ + D-Galactose 1-phosphate | cytosol | 2.7.1.6 | 1590_._625_._peg_._3028 | -
Raffinose galactohydrolase | H2O + Melitose -> Sucrose + Galactose | cytosol | 3.2.1.22 | 1590_._625_._peg_._3031 or 1590_._625_._peg_._3210 | -
sucrose glucohydrolase | H2O + Sucrose -> D-Glucose + D-Fructose | cytosol | 3.2.1.10, 3.2.1.20, 3.2.1.48 | 1590_._625_._peg_._272 or 1590_._625_._peg_._286 or 1590_._625_._peg_._290 | -
2-dehydro-3-deoxy-D-galactonate-6-phosphate D-glyceraldehyde-3-phosphate-lyase (pyruvate-forming) | 2-Dehydro-3-deoxy-D-galactonate 6-phosphate <-> Pyruvate + Glyceraldehyde3-phosphate | cytosol | 4.1.2.21, 4.1.2.55 | 1590_._625_._peg_._2876 | -
rxn03838 | H2O + Manninotriose -> Galactose + Melibiose | cytosol | 3.2.1.22 | 1590_._625_._peg_._3031 or 1590_._625_._peg_._3210 | -

Genes: 1590_._625_._peg_._1229, 1590_._625_._peg_._983, 1590_._625_._peg_._1907, 1590_._625_._peg_._1733, 1590_._625_._peg_._3028, 1590_._625_._peg_._1137, 1590_._625_._peg_._1918, 1590_._625_._peg_._3027, 1590_._625_._peg_._3392, 1590_._625_._peg_._706, 1590_._625_._peg_._272, 1590_._625_._peg_._286, 1590_._625_._peg_._290, 1590_._625_._peg_._101, 1590_._625_._peg_._1128, 1590_._625_._peg_._3074, 1590_._625_._peg_._3031, 1590_._625_._peg_._3210, 1590_._625_._peg_._1654, 1590_._625_._peg_._3026, 1590_._625_._peg_._2876